One subsystem of 40518.0 (lanl/friendlyNets), a genome-scale metabolic model of Ruminococcus bromii: 3 reactions and 2 genes.
The model file names no subsystems; reactions are grouped by the subsystem or pathway that their identifiers have in BiGG, VMH, KEGG or MetaCyc, so a group may be only a fragment of its pathway.

1. 2,5-Diaminopyrimidine nucleoside triphosphate mutase, EC 3.5.4.16
   2,5-Diaminopyrimidine nucleoside triphosphate ⇌ 2,5-Diamino-6-(5'-triphosphoryl-3',4'-trihydroxy-2'-oxopentyl)- amino-4-oxopyrimidine  (cytosol)
   Genes: WP_117885828.1

2. 7,8-dihydropteroate:L-glutamate ligase (ADP-forming), EC 6.3.2.12, 6.3.2.17
   Dihydropteroate + ATP + L-Glutamate → Dihydrofolate + ADP + Phosphate + H+  (cytosol)
   Genes: WP_117519786.1 and WP_117519786.1

3. Tetrahydrofolate:L-glutamate gamma-ligase (ADP-forming), EC 6.3.2.17
   ATP + L-Glutamate + Tetrahydrofolate → THF-L-glutamate + ADP + Phosphate + H+  (cytosol)
   Genes: WP_117519786.1

Subsystem: Folate biosynthesis